Lactobacillus salivarius strain NCIMB8817 (Tjmoutinho/Lactobacillus): Vitamin B6 metabolism
Organism: Ligilactobacillus salivarius
7 reactions and 5 genes.
The model file names no subsystems; reactions are grouped by the subsystem or pathway that their identifiers have in BiGG, VMH, KEGG or MetaCyc, so a group may be only a fragment of its pathway.

reaction | equation | compartment | EC | gene rule | PMID
rxn01331_c: D-erythrose 4-phosphate:NAD+ oxidoreductase | H2O + NAD + D-Erythrose4-phosphate -> NADH + 2 H+ + 4-Phosphoerythronate | cytosol | 1.2.1.72 | 1624__SBML_DOTISBML_DOT__peg_._1677 | -
rxn00124_c: ATP:pyridoxal 5'-phosphotransferase | ATP + Pyridoxal <-> ADP + Pyridoxal phosphate + H+ | cytosol | 2.7.1.35 | 1624__SBML_DOTISBML_DOT__peg_._408 or 1624__SBML_DOTISBML_DOT__peg_._264 | -
rxn03446_c: O-Phospho-4-hydroxy-L-threonine phospho-lyase (adding water) | H2O + 4-(Phosphonooxy)-threonine -> Phosphate + 4-Hydroxy-L-threonine | cytosol | 4.2.3.1 | 1624__SBML_DOTISBML_DOT__peg_._267 | -
rxn01396_c: ATP:pyridoxine 5'-phosphotransferase | ATP + Pyridoxol <-> ADP + H+ + Pyridoxine phosphate | cytosol | 2.7.1.-, 2.7.1.35 | 1624__SBML_DOTISBML_DOT__peg_._408 or 1624__SBML_DOTISBML_DOT__peg_._264 | -
rxn01807_c: ATP:pyridoxal 5'-phosphotransferase | ATP + PM <-> ADP + H+ + Pyridoxamine phosphate | cytosol | 2.7.1.35 | 1624__SBML_DOTISBML_DOT__peg_._408 or 1624__SBML_DOTISBML_DOT__peg_._264 | -
rxn03445_c: O-Phospho-4-hydroxy-L-threonine:2-oxoglutarate aminotransferase | 2-Oxoglutarate + 4-(Phosphonooxy)-threonine <-> L-Glutamate + 2-Oxo-3-hydroxy-4-phosphobutanoate | cytosol | 2.6.1.52 | 1624__SBML_DOTISBML_DOT__peg_._688 | -
rxn05144_c: Pyridoxal 5-phosphate synthase | L-Glutamine + Glyceraldehyde3-phosphate + D-Ribulose5-phosphate -> 3 H2O + Phosphate + Pyridoxal phosphate + L-Glutamate + H+ | cytosol | - | - | -

Genes: 1624__SBML_DOTISBML_DOT__peg_._1677, 1624__SBML_DOTISBML_DOT__peg_._408, 1624__SBML_DOTISBML_DOT__peg_._264, 1624__SBML_DOTISBML_DOT__peg_._267, 1624__SBML_DOTISBML_DOT__peg_._688